Path2Models BMID000000142427: beta-Alanine metabolism
Organism: Azotobacter vinelandii CA
9 reactions and 10 genes.
The model assigns no subsystems; reactions are grouped by the KEGG pathway of their KEGG reaction, so a group may be only a fragment of its pathway. Arrows are two-way because the pipeline did not curate directions.

reaction | equation | compartment | EC | gene rule | PMID
4-aminobutanal:NAD+ 1-oxidoreductase | H2O + 4-ammoniobutanal + NAD(+) <=> 2 H(+) + NADH(2-) + 4-aminobutanoate | intracellular | 1.2.1.-, 1.2.1.19, 1.2.1.3 | AvCA_48030 | -
3-Oxopropanoate:NAD+ oxidoreductase (decarboxylating, CoA-acetylating) | CoA + 3-oxopropanoate + NAD(+) <=> NADH(2-) + CO(2) + acetyl-CoA(4-) | intracellular | 1.2.1.-, 1.2.1.18, 1.2.1.27 | AvCA_10720 or AvCA_13890 or AvCA_50080 | -
3-Oxopropanoate:NADP+ oxidoreductase (decarboxylating, CoA-acetylating) | CO(2) + acetyl-CoA(4-) + NADPH <=> CoA + 3-oxopropanoate + NADP(+) | intracellular | 1.2.1.-, 1.2.1.18 | AvCA_10720 or AvCA_13890 or AvCA_50080 | -
L-Alanine:3-oxopropanoate aminotransferase | 3-oxopropanoate + L-alanine zwitterion <=> beta-alanine zwitterion + pyruvate | intracellular | 2.6.1.18 | AvCA_22800 | -
(R)-Pantoate:beta-alanine ligase (AMP-forming) | H(+) + diphosphate(3-) + AMP + (R)-pantothenate <=> beta-alanine zwitterion + ATP + (R)-pantoate | intracellular | 6.3.2.1 | AvCA_42720 | -
L-aspartate 1-carboxy-lyase (beta-alanine-forming) | H(+) + L-aspartate(1-) <=> CO(2) + beta-alanine zwitterion | intracellular | 4.1.1.11, 4.1.1.15 | AvCA_42730 | -
beta-alanine:2-oxoglutarate aminotransferase | 3-oxopropanoate + L-glutamate <=> beta-alanine zwitterion + 2-oxoglutarate | intracellular | 2.6.1.19, 2.6.1.55 | AvCA_22800 | -
S-adenosylmethioninamine:spermidine 3-aminopropyltransferase | H(+) + 5'-S-methyl-5'-thioadenosine + spermine(4+) <=> spermidine(3+) + S-adenosylmethioninaminium | intracellular | 2.5.1.16, 2.5.1.22 | AvCA_23820 | -
3-Hydroxypropionyl-CoA hydro-lyase | H2O + acryloyl-CoA(4-) <=> 3-hydroxypropanoyl-CoA(4-) | intracellular | 4.2.1.116, 4.2.1.17 | AvCA_10710 or AvCA_14440 | -